Glycerophospholipid metabolism in Streptococcus pneumoniae GA18523
Subsystem of AGORA2 Streptococcus pneumoniae GA18523, a genome-scale metabolic model of Streptococcus pneumoniae GA18523, version 2.01. It holds 123 reactions and 17 genes.

- 14-methyl-hexa-decanoyl-ACP + CoA <=> acyl carrier protein + fa12coa,Anteiso-C17:0 CoA Anteisoheptadecanoyl-CoA in the cytosol. 14-methyl-hexa-decanoyl-ACP[acyl-carrier-protein] transferase (EC 2.3.1.180), encoded by SPAR54_RS05620.
- 2-methylbutanoyl-CoA(4-) + acyl carrier protein <=> 2-methylbutanoyl-ACP,2-methylbutyryl-ACP + CoA in the cytosol. 2-methylbutanoyl-CoA[acyl-carrier-protein] transferase (EC 2.3.1.180), encoded by SPAR54_RS05620.
- 12-methyl-tetra-decanoyl-ACP + CoA <=> acyl carrier protein + fa4coa,Anteiso-C15:0 CoA Anteisopentadecanoyl-CoA in the cytosol. 12-methyl-tetra-decanoyl-ACP[acyl-carrier-protein] transferase (EC 2.3.1.180), encoded by SPAR54_RS05620.
- acyl carrier protein + isobutyryl-CoA(4-) <=> 2-methylpropionyl-ACP,isobutyryl-ACP + CoA in the cytosol. 2-methylpropionyl-CoA[acyl-carrier-protein] transferase (EC 2.3.1.180), encoded by SPAR54_RS05620.
- 14-methyl-pentadecanoyl-ACP + CoA <=> acyl carrier protein + fa6coa,Iso-C16:0 CoA Isohexadecanoyl-CoA in the cytosol. 14-methyl-pentadecanoyl-ACP[acyl-carrier-protein] transferase (EC 2.3.1.180), encoded by SPAR54_RS05620.
- 15-methyl-hexa-decanoyl-ACP + CoA <=> acyl carrier protein + fa11coa, Iso-C17:0 CoA Isoheptadecanoyl-CoA in the cytosol. 15-methyl-hexa-decanoyl-ACP[acyl-carrier-protein] transferase (EC 2.3.1.180), encoded by SPAR54_RS05620.
- 13-methyl-tetra-decanoyl-ACP + CoA <=> acyl carrier protein + fa3coa,Iso-C15:0 CoA Isopentadecanoyl-CoA in the cytosol. 13-methyl-tetra-decanoyl-ACP[acyl-carrier-protein] transferase (EC 2.3.1.180), encoded by SPAR54_RS05620.
- 12-methyl-tridecanoyl-ACP + CoA <=> acyl carrier protein + fa1coa,Iso-C14:0 CoA Isotetradecanoyl-CoA in the cytosol. 12-methyl-tridecanoyl-ACP[acyl-carrier-protein] transferase (EC 2.3.1.180), encoded by SPAR54_RS05620.
- acyl carrier protein + Isovaleryl-CoA <=> 3-methylbutanoyl-ACP,isovaleryl-ACP + CoA in the cytosol. 3-methylbutanoyl-CoA[acyl-carrier-protein] transferase (EC 2.3.1.180), encoded by SPAR54_RS05620.
- CoA + Palmitoyl-ACP (n-C16:0ACP) <=> acyl carrier protein + Palmitoyl-CoA (n-C16:0CoA) in the cytosol. hexadecanoyl-ACP[acyl-carrier-protein] transferase (EC 2.3.1.180), encoded by SPAR54_RS05620.
- CoA + Octadecanoyl-ACP (n-C18:0ACP) <=> acyl carrier protein + Stearoyl-CoA (n-C18:0CoA) in the cytosol. stearyl-ACP[acyl-carrier-protein] transferase (EC 2.3.1.180), encoded by SPAR54_RS05620.
- CoA + Myristoyl-ACP (n-C14:0ACP) <=> acyl carrier protein + Tetradecanoyl-CoA (n-C14:0CoA) in the cytosol. tetradecanoyl-ACP[acyl-carrier-protein] transferase (EC 2.3.1.180), encoded by SPAR54_RS05620.
- 1-tetradecanoyl-sn-glycerol 3-phosphate + Tetradecanoyl-CoA (n-C14:0CoA) => CoA + 1,2-ditetradecanoyl-sn-glycerol 3-phosphate in the cytosol. myristoyl-1-acylglycerol-3-phosphate O-acyltransferase (EC 2.3.1.51), encoded by SPAR54_RS08830.
- CTP + H+ + 1,2-ditetradecanoyl-sn-glycerol 3-phosphate => CDP-1,2-ditetradecanoylglycerol + Diphosphate in the cytosol. CDP-diacylglycerol synthetase (n-C14:0) (EC 2.7.7.41), encoded by SPAR54_RS04915.
- CDP-1,2-ditetradecanoylglycerol + Glycerol 3-phosphate => CMP + H+ + Phosphatidylglycerophosphate (ditetradecanoyl, n-C14:0) in the cytosol. Phosphatidylglycerol synthase (n-C14:0) (EC 2.7.8.5), encoded by SPAR54_RS11885.
- H2O + Phosphatidylglycerophosphate (ditetradecanoyl, n-C14:0) => Phosphatidylglycerol (ditetradecanoyl, n-C14:0) + phosphate in the cytosol. phosphatidylglycerol phosphate phosphatase (n-C14:0) (EC 3.1.3.27), encoded by SPAR54_RS10355.
- 2 Phosphatidylglycerol (ditetradecanoyl, n-C14:0) <=> cardiolipin (tetratetradecanoyl, n-C14:0) + Glycerol in the cytosol. myristoyl-cardiolipin synthase (EC 2.7.8.-), encoded by SPAR54_RS04605.
- 2 Phosphatidylglycerol (dihexadecanoyl, n-C16:0) <=> cardiolipin (tetrahexadecanoyl, n-C16:0) + Glycerol in the cytosol. palmitoyl-cardiolipin synthase (EC 2.7.8.-), encoded by SPAR54_RS04605.
- 2 Phosphatidylglycerol (dioctadecanoyl, n-C18:0) <=> cardiolipin (tetraoctadecanoyl, n-C18:0) + Glycerol in the cytosol. stearoyl-cardiolipin synthase (EC 2.7.8.-), encoded by SPAR54_RS04605.
- 2 Phosphatidylglycerol (12-methyl-tetradecanoyl, anteiso-C15) <=> cardiolipin (12-methyl-tetradecanoyl, anteiso-C15) + Glycerol in the cytosol. anteisopentadecanoyl-cardiolipin synthase (EC 2.7.8.-), encoded by SPAR54_RS04605.
- 2 Phosphatidylglycerol (14-methyl-hexadecanoyl, anteiso-C17) <=> cardiolipin (14-methyl-hexadecanoyl, anteiso-C17) + Glycerol in the cytosol. anteisoheptadecanoyl-cardiolipin synthase (EC 2.7.8.-), encoded by SPAR54_RS04605.
- 2 Phosphatidylglycerol (12-methyltridecanoyl, iso-C14) <=> cardiolipin (12-methyl-tridecanoyl, iso-C14) + Glycerol in the cytosol. isotetradecanoyl-cardiolipin synthase (EC 2.7.8.-), encoded by SPAR54_RS04605.
- 2 Phosphatidylglycerol (13-methyltetradecanoyl, iso-C15) <=> cardiolipin (13-methyl-tetradecanoyl, iso-C15) + Glycerol in the cytosol. isopentadecanoyl-cardiolipin synthase (EC 2.7.8.-), encoded by SPAR54_RS04605.
- 2 Phosphatidylglycerol (14-methylpentadecanoyl, iso-C16) <=> cardiolipin (14-methyl-pentadecanoyl, iso-C16) + Glycerol in the cytosol. isohexadecanoyl-cardiolipin synthase (EC 2.7.8.-), encoded by SPAR54_RS04605.
- 2 Phosphatidylglycerol (15-methyl-hexadecanoyl, iso-C17) <=> cardiolipin (15-methyl-hexadecanoyl, iso-C17) + Glycerol in the cytosol. isoheptadecanoyl-cardiolipin synthase (EC 2.7.8.-), encoded by SPAR54_RS04605.
- Glycerol + NAD+ => glycerone + H+ + NADH in the cytosol. Glycerol dehydrogenase (EC 1.1.1.6), encoded by SPAR54_RS04875.
- ATP + Glycerol => ADP + Glycerol 3-phosphate + H+ in the cytosol. Glycerol Kinase (EC 2.7.1.30), encoded by SPAR54_RS12085.
- Dodecanoyl-ACP (n-C12:0ACP) + Glycerol 3-phosphate => 1-acyl-sn-glycerol 3-phosphate(2-) + acyl carrier protein in the cytosol. glycerol-3-phosphate acyltransferase (C12:0) (EC 2.3.1.15), encoded by SPAR54_RS03810 and SPAR54_RS07865.
- 1-acyl-sn-glycerol 3-phosphate(2-) + Dodecanoyl-ACP (n-C12:0ACP) => acyl carrier protein + 1,2-didodecanoyl-sn-glycerol 3-phosphate in the cytosol. 1-tetradecanoyl-sn-glycerol 3-phosphate O-acyltransferase (n-C12:0) (EC 2.3.1.51), encoded by SPAR54_RS08830.
- CTP + H+ + 1,2-didodecanoyl-sn-glycerol 3-phosphate => CDP-1,2-didodecanoylglycerol + Diphosphate in the cytosol. CDP-diacylglycerol synthetase (n-C12:0) (EC 2.7.7.41), encoded by SPAR54_RS04915.
- CDP-1,2-didodecanoylglycerol + Glycerol 3-phosphate => CMP + H+ + Phosphatidylglycerophosphate (didodecanoyl, n-C12:0) in the cytosol. Phosphatidylglycerol synthase (n-C12:0) (EC 2.7.8.5), encoded by SPAR54_RS11885.
- H2O + Phosphatidylglycerophosphate (didodecanoyl, n-C12:0) => Phosphatidylglycerol (didodecanoyl, n-C12:0) + phosphate in the cytosol. phosphatidylglycerol phosphate phosphatase (n-C14:0) (EC 3.1.3.27), encoded by SPAR54_RS10355.
- Glycerol 3-phosphate + Myristoyl-ACP (n-C14:0ACP) => 1-tetradecanoyl-sn-glycerol 3-phosphate + acyl carrier protein in the cytosol. glycerol-3-phosphate acyltransferase (C14:0) (EC 2.3.1.15), encoded by SPAR54_RS03810 and SPAR54_RS07865.
- 1-tetradecanoyl-sn-glycerol 3-phosphate + Myristoyl-ACP (n-C14:0ACP) => acyl carrier protein + 1,2-ditetradecanoyl-sn-glycerol 3-phosphate in the cytosol. 1-tetradecanoyl-sn-glycerol 3-phosphate O-acyltransferase (n-C14:0) (EC 2.3.1.51), encoded by SPAR54_RS08830.
- Glycerol 3-phosphate + cis-tetradec-7-enoyl-[acyl-carrier protein] (n-C14:1) => 1-tetradec-7-enoyl-sn-glycerol 3-phosphate + acyl carrier protein in the cytosol. glycerol-3-phosphate acyltransferase (C14:1) (EC 2.3.1.15), encoded by SPAR54_RS07865 and SPAR54_RS03810.
- 1-tetradec-7-enoyl-sn-glycerol 3-phosphate + cis-tetradec-7-enoyl-[acyl-carrier protein] (n-C14:1) => acyl carrier protein + 1,2-ditetradec-7-enoyl-sn-glycerol 3-phosphate in the cytosol. 1-tetradec-7-enoyl-sn-glycerol 3-phosphate O-acyltransferase (n-C14:1) (EC 2.3.1.51), encoded by SPAR54_RS08830.
- CTP + H+ + 1,2-ditetradec-7-enoyl-sn-glycerol 3-phosphate => CDP-1,2-ditetradec-7-enoylglycerol + Diphosphate in the cytosol. CDP-diacylglycerol synthetase (n-C14:1) (EC 2.7.7.41), encoded by SPAR54_RS04915.
- CDP-1,2-ditetradec-7-enoylglycerol + Glycerol 3-phosphate => CMP + H+ + Phosphatidylglycerophosphate (ditetradec-7-enoyl, n-C14:1) in the cytosol. Phosphatidylglycerol synthase (n-C14:1) (EC 2.7.8.5), encoded by SPAR54_RS11885.
- H2O + Phosphatidylglycerophosphate (ditetradec-7-enoyl, n-C14:1) => Phosphatidylglycerol (ditetradec-7-enoyl, n-C14:1) + phosphate in the cytosol. phosphatidylglycerol phosphate phosphatase (n-C14:1) (EC 3.1.3.27), encoded by SPAR54_RS10355.
- Glycerol 3-phosphate + Palmitoyl-ACP (n-C16:0ACP) => 1-hexadecanoyl-sn-glycerol 3-phosphate + acyl carrier protein in the cytosol. glycerol-3-phosphate acyltransferase (C16:0) (EC 2.3.1.15), encoded by SPAR54_RS03810 and SPAR54_RS07865.
- 1-hexadecanoyl-sn-glycerol 3-phosphate + Palmitoyl-CoA (n-C16:0CoA) => CoA + 1,2-dihexadecanoyl-sn-glycerol 3-phosphate in the cytosol. palmitoyl-1-acylglycerol-3-phosphate O-acyltransferase (EC 2.3.1.51), encoded by SPAR54_RS08830.
- CTP + H+ + 1,2-dihexadecanoyl-sn-glycerol 3-phosphate => CDP-1,2-dihexadecanoylglycerol + Diphosphate in the cytosol. CDP-diacylglycerol synthetase (n-C16:0) (EC 2.7.7.41), encoded by SPAR54_RS04915.
- CDP-1,2-dihexadecanoylglycerol + Glycerol 3-phosphate => CMP + H+ + Phosphatidylglycerophosphate (dihexadecanoyl, n-C16:0) in the cytosol. Phosphatidylglycerol synthase (n-C16:0) (EC 2.7.8.5), encoded by SPAR54_RS11885.
- H2O + Phosphatidylglycerophosphate (dihexadecanoyl, n-C16:0) => Phosphatidylglycerol (dihexadecanoyl, n-C16:0) + phosphate in the cytosol. phosphatidylglycerol phosphate phosphatase (n-C16:0) (EC 3.1.3.27), encoded by SPAR54_RS10355.
- 1-hexadecanoyl-sn-glycerol 3-phosphate + Palmitoyl-ACP (n-C16:0ACP) => acyl carrier protein + 1,2-dihexadecanoyl-sn-glycerol 3-phosphate in the cytosol. 1-hexadecanoyl-sn-glycerol 3-phosphate O-acyltransferase (n-C16:0) (EC 2.3.1.51), encoded by SPAR54_RS08830.
- Glycerol 3-phosphate + cis-hexadec-9-enoyl-[acyl-carrier protein] (n-C16:1) => 1-hexadec-9-enoyl-sn-glycerol 3-phosphate + acyl carrier protein in the cytosol. glycerol-3-phosphate acyltransferase (C16:1) (EC 2.3.1.15), encoded by SPAR54_RS03810 and SPAR54_RS07865.
- 1-hexadec-9-enoyl-sn-glycerol 3-phosphate + cis-hexadec-9-enoyl-[acyl-carrier protein] (n-C16:1) => acyl carrier protein + 1,2-dihexadec-9-enoyl-sn-glycerol 3-phosphate in the cytosol. 1-hexadec-7-enoyl-sn-glycerol 3-phosphate O-acyltransferase (n-C16:1) (EC 2.3.1.51), encoded by SPAR54_RS08830.
- CTP + H+ + 1,2-dihexadec-9-enoyl-sn-glycerol 3-phosphate => CDP-1,2-dihexadec-9-enoylglycerol + Diphosphate in the cytosol. CDP-diacylglycerol synthetase (n-C16:1) (EC 2.7.7.41), encoded by SPAR54_RS04915.
- CDP-1,2-dihexadec-9-enoylglycerol + Glycerol 3-phosphate => CMP + H+ + Phosphatidylglycerophosphate (dihexadec-9-enoyl, n-C16:1) in the cytosol. Phosphatidylglycerol synthase (n-C16:1) (EC 2.7.8.5), encoded by SPAR54_RS11885.
- H2O + Phosphatidylglycerophosphate (dihexadec-9-enoyl, n-C16:1) => Phosphatidylglycerol (dihexadec-9-enoyl, n-C16:1) + phosphate in the cytosol. phosphatidylglycerol phosphate phosphatase (n-C16:1) (EC 3.1.3.27), encoded by SPAR54_RS10355.
- Glycerol 3-phosphate + Octadecanoyl-ACP (n-C18:0ACP) => 1-octadecanoyl-sn-glycerol 3-phosphate + acyl carrier protein in the cytosol. glycerol-3-phosphate acyltransferase (C18:0) (EC 2.3.1.15), encoded by SPAR54_RS07865 and SPAR54_RS03810.
- 1-octadecanoyl-sn-glycerol 3-phosphate + Stearoyl-CoA (n-C18:0CoA) => CoA + 1,2-dioctadecanoyl-sn-glycerol 3-phosphate in the cytosol. stearoyl-1-acylglycerol-3-phosphate O-acyltransferase (EC 2.3.1.51), encoded by SPAR54_RS08830.
- CTP + H+ + 1,2-dioctadecanoyl-sn-glycerol 3-phosphate => CDP-1,2-dioctadecanoylglycerol + Diphosphate in the cytosol. CDP-diacylglycerol synthetase (n-C18:0) (EC 2.7.7.41), encoded by SPAR54_RS04915.
- CDP-1,2-dioctadecanoylglycerol + Glycerol 3-phosphate => CMP + H+ + Phosphatidylglycerophosphate (dioctadecanoyl, n-C18:0) in the cytosol. Phosphatidylglycerol synthase (n-C18:0) (EC 2.7.8.5), encoded by SPAR54_RS11885.
- H2O + Phosphatidylglycerophosphate (dioctadecanoyl, n-C18:0) => Phosphatidylglycerol (dioctadecanoyl, n-C18:0) + phosphate in the cytosol. phosphatidylglycerol phosphate phosphatase (n-C18:0) (EC 3.1.3.27), encoded by SPAR54_RS10355.
- CDP-1,2-dioctadecanoylglycerol + L-serine => CMP + H+ + phosphatidylserine (dioctadecanoyl, n-C18:0) in the cytosol. Phosphatidylserine syntase (n-C18:0) (EC 2.7.8.8), no gene assigned.
- H+ + phosphatidylserine (dioctadecanoyl, n-C18:0) => CO2 + phosphatidylethanolamine (dioctadecanoyl, n-C18:0) in the cytosol. Phosphatidylserine decarboxylase (n-C18:0) (EC 4.1.1.65), no gene assigned.
- H2O + 1,2-dioctadecanoyl-sn-glycerol 3-phosphate => 1,2-Diacyl-sn-glycerol (dioctadecanoyl, n-C18:0) + phosphate in the cytosol. Phosphatidate phosphatase (n-C18:0) (EC 3.1.3.4), no gene assigned.
- 1,2-Diacyl-sn-glycerol (dioctadecanoyl, n-C18:0) + ATP => ADP + H+ + 1,2-dioctadecanoyl-sn-glycerol 3-phosphate in the cytosol. diacylglycerol kinase (n-C18:0) (EC 2.7.1.107), encoded by SPAR54_RS07305.
- 1-octadecanoyl-sn-glycerol 3-phosphate + Octadecanoyl-ACP (n-C18:0ACP) => acyl carrier protein + 1,2-dioctadecanoyl-sn-glycerol 3-phosphate in the cytosol. 1-octadecanoyl-sn-glycerol 3-phosphate O-acyltransferase (n-C18:0) (EC 2.3.1.51), encoded by SPAR54_RS08830.
- Glycerol 3-phosphate + cis-octadec-11-enoyl-[acyl-carrier protein] (n-C18:1) => 1-octadec-11-enoyl-sn-glycerol 3-phosphate + acyl carrier protein in the cytosol. glycerol-3-phosphate acyltransferase (C18:1) (EC 2.3.1.15), encoded by SPAR54_RS07865 and SPAR54_RS03810.
- 1-octadec-11-enoyl-sn-glycerol 3-phosphate + cis-octadec-11-enoyl-[acyl-carrier protein] (n-C18:1) => acyl carrier protein + 1,2-dioctadec-11-enoyl-sn-glycerol 3-phosphate in the cytosol. 1-octadec-7-enoyl-sn-glycerol 3-phosphate O-acyltransferase (n-C18:1) (EC 2.3.1.51), encoded by SPAR54_RS08830.
- CTP + H+ + 1,2-dioctadec-11-enoyl-sn-glycerol 3-phosphate => CDP-1,2-dioctadec-11-enoylglycerol + Diphosphate in the cytosol. CDP-diacylglycerol synthetase (n-C18:1) (EC 2.7.7.41), encoded by SPAR54_RS04915.
- CDP-1,2-dioctadec-11-enoylglycerol + Glycerol 3-phosphate => CMP + H+ + Phosphatidylglycerophosphate (dioctadec-11-enoyl, n-C18:1) in the cytosol. Phosphatidylglycerol synthase (n-C18:1) (EC 2.7.8.5), encoded by SPAR54_RS11885.
- H2O + Phosphatidylglycerophosphate (dioctadec-11-enoyl, n-C18:1) => Phosphatidylglycerol (dioctadec-11-enoyl, n-C18:1) + phosphate in the cytosol. phosphatidylglycerol phosphate phosphatase (n-C18:1) (EC 3.1.3.27), encoded by SPAR54_RS10355.
- fa4coa,Anteiso-C15:0 CoA Anteisopentadecanoyl-CoA + Glycerol 3-phosphate + H+ => 1-anteisopentadecanoyl-sn-glycerol 3-phosphate (12-methyl-tetradecanoyl, anteiso-C15) + CoA in the cytosol. anteisopentadecanoyl-glycerol-3-phosphate O-acyltransferase (EC 2.3.1.15), encoded by SPAR54_RS07865 and SPAR54_RS03810.
- 1-anteisopentadecanoyl-sn-glycerol 3-phosphate (12-methyl-tetradecanoyl, anteiso-C15) + fa4coa,Anteiso-C15:0 CoA Anteisopentadecanoyl-CoA => CoA + H+ + 1,2-dianteisopentadecanoyl-sn-glycerol 3-phosphate (12-methyl-tetradecanoyl, anteiso-C15) in the cytosol. anteisopentadecanoyl-1-acylglycerol-3-phosphate O-acyltransferase (EC 2.3.1.51), encoded by SPAR54_RS08830.
- CTP + H+ + 1,2-dianteisopentadecanoyl-sn-glycerol 3-phosphate (12-methyl-tetradecanoyl, anteiso-C15) => CDP-1,2-dianteisopentadecanoylglycerol (12-methyl-tetradecanoyl, anteiso-C15) + Diphosphate in the cytosol. anteisopentadecanoyl-phosphatidate cytidylyltransferase (EC 2.7.7.41), encoded by SPAR54_RS04915.
- CDP-1,2-dianteisopentadecanoylglycerol (12-methyl-tetradecanoyl, anteiso-C15) + Glycerol 3-phosphate => CMP + H+ + Phosphatidylglycerophosphate (12-methyl-tetradecanoyl, anteiso-C15) in the cytosol. anteisopentadecanoyl-CDPdiacylglycerolsn-glycerol-3-phosphate 3-phosphatidyltransferase (EC 2.7.8.5), encoded by SPAR54_RS11885.
- H2O + Phosphatidylglycerophosphate (12-methyl-tetradecanoyl, anteiso-C15) => Phosphatidylglycerol (12-methyl-tetradecanoyl, anteiso-C15) + phosphate in the cytosol. anteisopentadecanoyl-Phosphatidylglycerophosphate phosphohydrolase (EC 3.1.3.27), encoded by SPAR54_RS10355.
- fa12coa,Anteiso-C17:0 CoA Anteisoheptadecanoyl-CoA + Glycerol 3-phosphate => 1-anteisoheptadecanoyl-sn-glycerol 3-phosphate (14-methyl-hexadecanoyl, anteiso-C17) + CoA in the cytosol. anteisoheptadecanoyl-glycerol-3-phosphate O-acyltransferase (EC 2.3.1.15), encoded by SPAR54_RS03810 and SPAR54_RS07865.
- 1-anteisoheptadecanoyl-sn-glycerol 3-phosphate (14-methyl-hexadecanoyl, anteiso-C17) + fa12coa,Anteiso-C17:0 CoA Anteisoheptadecanoyl-CoA => CoA + 1,2-dianteisoheptadecanoyl-sn-glycerol 3-phosphate (14-methyl-hexadecanoyl, anteiso-C17) in the cytosol. anteisoheptadecanoyl-1-acylglycerol-3-phosphate O-acyltransferase (EC 2.3.1.51), encoded by SPAR54_RS08830.
- CTP + H+ + 1,2-dianteisoheptadecanoyl-sn-glycerol 3-phosphate (14-methyl-hexadecanoyl, anteiso-C17) => CDP-1,2-dianteisoheptadecanoylglycerol (14-methyl-hexadecanoyl, anteiso-C17) + Diphosphate in the cytosol. anteisoheptadecanoyl-phosphatidate cytidylyltransferase (EC 2.7.7.41), encoded by SPAR54_RS04915.
- CDP-1,2-dianteisoheptadecanoylglycerol (14-methyl-hexadecanoyl, anteiso-C17) + Glycerol 3-phosphate => CMP + H+ + Phosphatidylglycerophosphate (14-methyl-hexadecanoyl, anteiso-C17) in the cytosol. anteisoheptadecanoyl-CDPdiacylglycerolsn-glycerol-3-phosphate 3-phosphatidyltransferase (EC 2.7.8.5), encoded by SPAR54_RS11885.
- H2O + Phosphatidylglycerophosphate (14-methyl-hexadecanoyl, anteiso-C17) => Phosphatidylglycerol (14-methyl-hexadecanoyl, anteiso-C17) + phosphate in the cytosol. anteisoheptadecanoyl-Phosphatidylglycerophosphate phosphohydrolase (EC 3.1.3.27), encoded by SPAR54_RS10355.
- CDP-1,2-dianteisoheptadecanoylglycerol (14-methyl-hexadecanoyl, anteiso-C17) + L-serine => CMP + H+ + Phosphatidylserine (14-methyl-hexadecanoyl, anteiso-C17) in the cytosol. anteisoheptadecanoyl-CDPdiacylglycerol-serine O-phosphatidyltransferase (EC 2.7.8.8), no gene assigned.
- H+ + Phosphatidylserine (14-methyl-hexadecanoyl, anteiso-C17) => CO2 + Phosphatidylethanolamine (14-methyl-hexadecanoyl, anteiso-C17) in the cytosol. anteisoheptadecanoyl-phosphatidylserine decarboxylase (EC 4.1.1.65), no gene assigned.
- H2O + 1,2-dianteisoheptadecanoyl-sn-glycerol 3-phosphate (14-methyl-hexadecanoyl, anteiso-C17) => 1,2-Dianteisoheptadecanoyl-sn-glycerol + phosphate in the cytosol. anteisoheptadecanoyl-phosphatidic acid phosphatase (EC 3.1.3.4), no gene assigned.
- 1,2-Dianteisoheptadecanoyl-sn-glycerol + UDPglucose <=> H+ + Monoglucosyl-1,2 dianteisoheptadecanoylglycerol + UDP in the cytosol. anteisoheptadecanoyl-UDP-glucosyltransferase (monoglucosyl), no gene assigned.
- Monoglucosyl-1,2 dianteisoheptadecanoylglycerol + UDPglucose <=> Diglucosyl-1,2 dianteisoheptadecanoylglycerol + H+ + UDP in the cytosol. anteisoheptadecanoyl-UDP-glucosyltransferase (diglucosyl), no gene assigned.
- 1,2-Dianteisoheptadecanoyl-sn-glycerol + ATP => ADP + H+ + 1,2-dianteisoheptadecanoyl-sn-glycerol 3-phosphate (14-methyl-hexadecanoyl, anteiso-C17) in the cytosol. anteisoheptadecanoyl-Diacylglycerol kinase (EC 2.7.1.107), encoded by SPAR54_RS07305.
- Glycerol 3-phosphate + H+ + fa1coa,Iso-C14:0 CoA Isotetradecanoyl-CoA => 1-isotetradecanoyl-sn-glycerol 3-phosphate (12-methyl-tridecanoyl, iso-C14) + CoA in the cytosol. isotetradecanoyl-glycerol-3-phosphate O-acyltransferase (EC 2.3.1.15), encoded by SPAR54_RS07865 and SPAR54_RS03810.
- 1-isotetradecanoyl-sn-glycerol 3-phosphate (12-methyl-tridecanoyl, iso-C14) + fa1coa,Iso-C14:0 CoA Isotetradecanoyl-CoA => CoA + H+ + 1,2-diisotetradecanoyl-sn-glycerol 3-phosphate (12-methyl-tridecanoyl, iso-C14) in the cytosol. isotetradecanoyl-1-acylglycerol-3-phosphate O-acyltransferase (EC 2.3.1.51), encoded by SPAR54_RS08830.
- CTP + H+ + 1,2-diisotetradecanoyl-sn-glycerol 3-phosphate (12-methyl-tridecanoyl, iso-C14) => CDP-1,2-diisotetradecanoylglycerol (12-methyl-tridecanoyl, iso-C14) + Diphosphate in the cytosol. isotetradecanoyl-phosphatidate cytidylyltransferase (EC 2.7.7.41), encoded by SPAR54_RS04915.
- CDP-1,2-diisotetradecanoylglycerol (12-methyl-tridecanoyl, iso-C14) + Glycerol 3-phosphate => CMP + H+ + Phosphatidylglycerophosphate (12-methyltridecanoyl, iso-C14) in the cytosol. isotetradecanoyl-CDPdiacylglycerolsn-glycerol-3-phosphate 3-phosphatidyltransferase (EC 2.7.8.5), encoded by SPAR54_RS11885.
- H2O + Phosphatidylglycerophosphate (12-methyltridecanoyl, iso-C14) => Phosphatidylglycerol (12-methyltridecanoyl, iso-C14) + phosphate in the cytosol. isotetradecanoyl-Phosphatidylglycerophosphate phosphohydrolase (EC 3.1.3.27), encoded by SPAR54_RS10355.
- Glycerol 3-phosphate + H+ + fa3coa,Iso-C15:0 CoA Isopentadecanoyl-CoA => 1-isopentadecanoyl-sn-glycerol 3-phosphate (13-methyl-tetradecanoyl, iso-C15) + CoA in the cytosol. isopentadecanoyl-glycerol-3-phosphate O-acyltransferase (EC 2.3.1.15), encoded by SPAR54_RS07865 and SPAR54_RS03810.
- 1-isopentadecanoyl-sn-glycerol 3-phosphate (13-methyl-tetradecanoyl, iso-C15) + fa3coa,Iso-C15:0 CoA Isopentadecanoyl-CoA => CoA + H+ + 1,2-diisopentadecanoyl-sn-glycerol 3-phosphate (13-methyl-tetradecanoyl, iso-C15) in the cytosol. isopentadecanoyl-1-acylglycerol-3-phosphate O-acyltransferase (EC 2.3.1.51), encoded by SPAR54_RS08830.
- CTP + H+ + 1,2-diisopentadecanoyl-sn-glycerol 3-phosphate (13-methyl-tetradecanoyl, iso-C15) => CDP-1,2-diisopentadecanoylglycerol (13-methyl-tetradecanoyl, iso-C15) + Diphosphate in the cytosol. isopentadecanoyl-phosphatidate cytidylyltransferase (EC 2.7.7.41), encoded by SPAR54_RS04915.
- CDP-1,2-diisopentadecanoylglycerol (13-methyl-tetradecanoyl, iso-C15) + Glycerol 3-phosphate => CMP + H+ + Phosphatidylglycerophosphate (13-methyltetradecanoyl, iso-C15) in the cytosol. isopentadecanoyl-CDPdiacylglycerolsn-glycerol-3-phosphate 3-phosphatidyltransferase (EC 2.7.8.5), encoded by SPAR54_RS11885.
- H2O + Phosphatidylglycerophosphate (13-methyltetradecanoyl, iso-C15) => Phosphatidylglycerol (13-methyltetradecanoyl, iso-C15) + phosphate in the cytosol. isopentadecanoyl-Phosphatidylglycerophosphate phosphohydrolase (EC 3.1.3.27), encoded by SPAR54_RS10355.
- Glycerol 3-phosphate + H+ + fa6coa,Iso-C16:0 CoA Isohexadecanoyl-CoA => 1-isohexadecanoyl-sn-glycerol 3-phosphate (14-methyl-pentadecanoyl, iso-C16) + CoA in the cytosol. isohexadecanoyl-glycerol-3-phosphate O-acyltransferase (EC 2.3.1.15), encoded by SPAR54_RS07865 and SPAR54_RS03810.
- 1-isohexadecanoyl-sn-glycerol 3-phosphate (14-methyl-pentadecanoyl, iso-C16) + fa6coa,Iso-C16:0 CoA Isohexadecanoyl-CoA => CoA + H+ + 1,2-diisohexadecanoyl-sn-glycerol 3-phosphate (14-methyl-pentadecanoyl, iso-C16) in the cytosol. isohexadecanoyl-1-acylglycerol-3-phosphate O-acyltransferase (EC 2.3.1.51), encoded by SPAR54_RS08830.
- CTP + H+ + 1,2-diisohexadecanoyl-sn-glycerol 3-phosphate (14-methyl-pentadecanoyl, iso-C16) => CDP-1,2-diisohexadecanoylglycerol (14-methyl-pentadecanoyl, iso-C16) + Diphosphate in the cytosol. isohexadecanoyl-phosphatidate cytidylyltransferase (EC 2.7.7.41), encoded by SPAR54_RS04915.
- CDP-1,2-diisohexadecanoylglycerol (14-methyl-pentadecanoyl, iso-C16) + Glycerol 3-phosphate => CMP + H+ + Phosphatidylglycerophosphate (14-methylpentadecanoyl, iso-C16) in the cytosol. isohexadecanoyl-CDPdiacylglycerolsn-glycerol-3-phosphate 3-phosphatidyltransferase (EC 2.7.8.5), encoded by SPAR54_RS11885.
- H2O + Phosphatidylglycerophosphate (14-methylpentadecanoyl, iso-C16) => Phosphatidylglycerol (14-methylpentadecanoyl, iso-C16) + phosphate in the cytosol. isohexadecanoyl-Phosphatidylglycerophosphate phosphohydrolase (EC 3.1.3.27), encoded by SPAR54_RS10355.
- Glycerol 3-phosphate + fa11coa, Iso-C17:0 CoA Isoheptadecanoyl-CoA => 1-isoheptadecanoyl-sn-glycerol 3-phosphate (15-methyl-hexadecanoyl, iso-C17) + CoA in the cytosol. isoheptadecanoyl-glycerol-3-phosphate O-acyltransferase (EC 2.3.1.15), encoded by SPAR54_RS03810 and SPAR54_RS07865.
- 1-isoheptadecanoyl-sn-glycerol 3-phosphate (15-methyl-hexadecanoyl, iso-C17) + fa11coa, Iso-C17:0 CoA Isoheptadecanoyl-CoA => CoA + 1,2-diisoheptadecanoyl-sn-glycerol 3-phosphate (15-methyl-hexadecanoyl, iso-C17) in the cytosol. isoheptadecanoyl-1-acylglycerol-3-phosphate O-acyltransferase (EC 2.3.1.51), encoded by SPAR54_RS08830.
- CTP + H+ + 1,2-diisoheptadecanoyl-sn-glycerol 3-phosphate (15-methyl-hexadecanoyl, iso-C17) => CDP-1,2-diisoheptadecanoylglycerol (15-methyl-hexadecanoyl, iso-C17) + Diphosphate in the cytosol. isoheptadecanoyl-phosphatidate cytidylyltransferase (EC 2.7.7.41), encoded by SPAR54_RS04915.
- CDP-1,2-diisoheptadecanoylglycerol (15-methyl-hexadecanoyl, iso-C17) + Glycerol 3-phosphate => CMP + H+ + Phosphatidylglycerophosphate (15-methyl-hexadecanoyl, iso-C17) in the cytosol. isoheptadecanoyl-CDPdiacylglycerolsn-glycerol-3-phosphate 3-phosphatidyltransferase (EC 2.7.8.5), encoded by SPAR54_RS11885.
- H2O + Phosphatidylglycerophosphate (15-methyl-hexadecanoyl, iso-C17) => Phosphatidylglycerol (15-methyl-hexadecanoyl, iso-C17) + phosphate in the cytosol. isoheptadecanoyl-Phosphatidylglycerophosphate phosphohydrolase (EC 3.1.3.27), encoded by SPAR54_RS10355.
- CDP-1,2-diisoheptadecanoylglycerol (15-methyl-hexadecanoyl, iso-C17) + L-serine => CMP + H+ + Phosphatidylserine (15-methyl-hexadecanoyl, iso-C17) in the cytosol. isoheptadecanoyl-CDPdiacylglycerol-serine O-phosphatidyltransferase (EC 2.7.8.8), no gene assigned.
- H+ + Phosphatidylserine (15-methyl-hexadecanoyl, iso-C17) => CO2 + Phosphatidylethanolamine (15-methyl-hexadecanoyl, iso-C17) in the cytosol. isoheptadecanoyl-phosphatidylserine decarboxylase (EC 4.1.1.65), no gene assigned.
- H2O + 1,2-diisoheptadecanoyl-sn-glycerol 3-phosphate (15-methyl-hexadecanoyl, iso-C17) => 1,2-Diisoheptadecanoyl-sn-glycerol + phosphate in the cytosol. isoheptadecanoyl-phosphatidic acid phosphatase (EC 3.1.3.4), no gene assigned.
- 1,2-Diisoheptadecanoyl-sn-glycerol + ATP => ADP + H+ + 1,2-diisoheptadecanoyl-sn-glycerol 3-phosphate (15-methyl-hexadecanoyl, iso-C17) in the cytosol. isoheptadecanoyl-Diacylglycerol kinase (EC 2.7.1.107), encoded by SPAR54_RS07305.
- CTP + Glycerol 3-phosphate + H+ => CDPglycerol + Diphosphate in the cytosol. glycerol-3-phosphate cytidylyltransferase (EC 2.7.7.39), no gene assigned.
- Glycerol 3-phosphate + NAD+ <=> Dihydroxyacetone phosphate + H+ + NADH in the cytosol. Glycerol-3-Phosphate Dehydrogenase (NAD) (EC 1.1.1.94), encoded by SPAR54_RS12560.
- Glycerol 3-phosphate + NADP+ => Dihydroxyacetone phosphate + H+ + NADPH in the cytosol. glycerol-3-phosphate dehydrogenase (NADP) (EC 1.1.1.94), encoded by SPAR54_RS12560.
- Glycerol 3-phosphate + O2 => Dihydroxyacetone phosphate + Hydrogen peroxide in the cytosol. glycerol 3 phosphate oxidase (EC 1.1.3.21), encoded by SPAR54_RS12090.
- Acetyl-CoA + H2O + 2,3,4,5-Tetrahydrodipicolinate <=> N Acetyl L 2 amino 6 oxopimelate + CoA in the cytosol. apolipoprotein N acyl transferase (EC 2.3.1.-), encoded by 760795.3.42.peg.
- 1,2-Diacyl-sn-glycerol (didodecanoyl, n-C12:0) + ATP => ADP + H+ + 1,2-didodecanoyl-sn-glycerol 3-phosphate in the cytosol. diacylglycerol kinase (n-C12:0) (EC 2.7.1.107), encoded by SPAR54_RS07305.
- 1,2-Diacyl-sn-glycerol (ditetradecanoyl, n-C14:0) + ATP => ADP + H+ + 1,2-ditetradecanoyl-sn-glycerol 3-phosphate in the cytosol. diacylglycerol kinase (n-C14:0) (EC 2.7.1.107), encoded by SPAR54_RS07305.
- 1,2-Diacyl-sn-glycerol (ditetradec-7-enoyl, n-C14:1) + ATP => ADP + H+ + 1,2-ditetradec-7-enoyl-sn-glycerol 3-phosphate in the cytosol. diacylglycerol kinase (n-C14:1) (EC 2.7.1.107), encoded by SPAR54_RS07305.
- 1,2-Diacyl-sn-glycerol (dihexadecanoyl, n-C16:0) + ATP => ADP + H+ + 1,2-dihexadecanoyl-sn-glycerol 3-phosphate in the cytosol. diacylglycerol kinase (n-C16:0) (EC 2.7.1.107), encoded by SPAR54_RS07305.
- 1,2-Diacyl-sn-glycerol (dihexadec-9-enoyl, n-C16:1) + ATP => ADP + H+ + 1,2-dihexadec-9-enoyl-sn-glycerol 3-phosphate in the cytosol. diacylglycerol kinase (n-C16:1) (EC 2.7.1.107), encoded by SPAR54_RS07305.
- 1,2-Diacyl-sn-glycerol (dioctadec-11-enoyl, n-C18:1) + ATP => ADP + H+ + 1,2-dioctadec-11-enoyl-sn-glycerol 3-phosphate in the cytosol. diacylglycerol kinase (n-C18:1) (EC 2.7.1.107), encoded by SPAR54_RS07305.
- sn-Glycero-3-phosphocholine + H2O => Choline + Glycerol 3-phosphate + H+ in the cytosol. Glycerophosphodiester Phosphodiesterase (Glycerophosphocholine) (EC 3.1.4.2, 3.1.4.46), encoded by SPAR54_RS07180 or SPAR54_RS0103070 or SPAR54_RS10415.
- sn-Glycero-3-phosphoethanolamine + H2O => Ethanolamine + Glycerol 3-phosphate + H+ in the cytosol. Glycerophosphodiester phosphodiesterase (Glycerophosphoethanolamine) (EC 3.1.4.46), encoded by SPAR54_RS07180 or SPAR54_RS10415 or SPAR54_RS0103070.
- Glycerophosphoglycerol + H2O => Glycerol 3-phosphate + Glycerol + H+ in the cytosol. Glycerophosphodiester phosphodiesterase (Glycerophosphoglycerol) (EC 3.1.4.46), encoded by SPAR54_RS0103070 or SPAR54_RS10415 or SPAR54_RS07180.
- 1,2-Dianteisopentadecanoyl-sn-glycerol + ATP => ADP + H+ + 1,2-dianteisopentadecanoyl-sn-glycerol 3-phosphate (12-methyl-tetradecanoyl, anteiso-C15) in the cytosol. anteisopentadecanoyl-Diacylglycerol kinase (EC 2.7.1.107), encoded by SPAR54_RS07305.
- 1,2-Diisohexadecanoyl-sn-glycerol + ATP => ADP + H+ + 1,2-diisohexadecanoyl-sn-glycerol 3-phosphate (14-methyl-pentadecanoyl, iso-C16) in the cytosol. isohexadecanoyl-Diacylglycerol kinase (EC 2.7.1.107), encoded by SPAR54_RS07305.
- 1,2-Diisopentadecanoyl-sn-glycerol + ATP => ADP + H+ + 1,2-diisopentadecanoyl-sn-glycerol 3-phosphate (13-methyl-tetradecanoyl, iso-C15) in the cytosol. isopentadecanoyl-Diacylglycerol kinase (EC 2.7.1.107), encoded by SPAR54_RS07305.
- 1,2-Diisotetradecanoyl-sn-glycerol + ATP => ADP + H+ + 1,2-diisotetradecanoyl-sn-glycerol 3-phosphate (12-methyl-tridecanoyl, iso-C14) in the cytosol. isotetradecanoyl-Diacylglycerol kinase (EC 2.7.1.107), encoded by SPAR54_RS07305.

Genes: SPAR54_RS05620, SPAR54_RS08830, 760795.3.42.peg, SPAR54_RS04605, SPAR54_RS07305, SPAR54_RS04915, SPAR54_RS03810, SPAR54_RS07865, SPAR54_RS12560, SPAR54_RS12090, SPAR54_RS04875, SPAR54_RS12085, SPAR54_RS07180, SPAR54_RS0103070, SPAR54_RS10415, SPAR54_RS10355, SPAR54_RS11885